Heavy Metal Tolerance in an organism or community that the file does not name
Subsystem of 161 (emmaatlls/git_repository_emma), a genome-scale metabolic model of an organism or community that the file does not name. It holds 4 reactions and 3 genes.
The model file names no subsystems; reactions are grouped by the subsystem or pathway that their identifiers have in BiGG, VMH, KEGG or MetaCyc, so a group may be only a fragment of its pathway.

1. Cadmium  Cd2  transport out via proton antiport  cytosolexternal (CD2t5)
   Cadmium [cytosol] + H+ [periplasm] -> Cadmium [extracellular space] + H+ [cytosol]
   Genes: JKJGDJ_00445 and JKJGDJ_00446 and JKJGDJ_00447

2. Cadmium  Cd2  transport out via proton antiport  periplasmexternal (CD2t6)
   Cadmium [periplasm] + H+ [periplasm] -> Cadmium [extracellular space] + H+ [cytosol]
   Genes: JKJGDJ_00445 and JKJGDJ_00446 and JKJGDJ_00447

3. Zinc  Zn2  transport out via proton antiport  cytosolexternal (ZN2t5)
   H+ [periplasm] + Zinc [cytosol] -> H+ [cytosol] + Zinc [extracellular space]
   Genes: JKJGDJ_00445 and JKJGDJ_00446 and JKJGDJ_00447

4. Zinc  Zn2  transport out via proton antiport  periplasmexternal (ZN2t6)
   H+ [periplasm] + Zinc [periplasm] -> H+ [cytosol] + Zinc [extracellular space]
   Genes: JKJGDJ_00445 and JKJGDJ_00446 and JKJGDJ_00447

Genes: JKJGDJ_00445, JKJGDJ_00446, JKJGDJ_00447